Ubiquinone and other terpenoid-quinone biosynthesis in Eshraghiella crossota
Subsystem of 45851.0 (lanl/friendlyNets), a genome-scale metabolic model of Eshraghiella crossota. It holds 12 reactions and 6 genes.
The model file names no subsystems; reactions are grouped by the subsystem or pathway that their identifiers have in BiGG, VMH, KEGG or MetaCyc, so a group may be only a fragment of its pathway.

- 2-Oxoglutarate + L-Tyrosine <=> L-Glutamate + p-hydroxyphenylpyruvate in the cytosol. L-Tyrosine:2-oxoglutarate aminotransferase (EC 2.6.1.1, 2.6.1.5, 2.6.1.57), encoded by NQ527_RS03240 [WP_005604214.1] or pdxR [WP_040332097.1] or NQ527_RS09495 [WP_040331886.1] or NQ527_RS01180 [WP_005601828.1] or NQ527_RS03240 [WP_005604214.1] or hisC [WP_005604213.1] or NQ527_RS03240 [WP_005604214.1] or NQ527_RS00700 [WP_005601998.1].
- Chorismate => 4-Hydroxybenzoate + Pyruvate in the cytosol. chorismate pyruvate-lyase (4-hydroxybenzoate-forming) (EC 4.1.3.40), no gene assigned.
- 4-Hydroxybenzoate + Farnesylfarnesylgeraniol => 3-Octaprenyl-4-hydroxybenzoate + PPi + H+ in the cytosol. all-trans-octaprenyl-diphosphate:4-hydroxybenzoate 3-octaprenyltransferase (EC 2.5.1.-, 2.5.1.39), no gene assigned.
- Chorismate => Isochorismate in the cytosol. Chorismate hydroxymutase (EC 5.4.4.2, 5.4.99.6), no gene assigned.
- Isochorismate + 2-Oxoglutarate + H+ => CO2 + 2-Succinyl-5-enolpyruvyl-6-hydroxy-3-cyclohexene-1-carboxylate in the cytosol. 2-succinyl-5-enolpyruvyl-6-hydroxy-3-cyclohexene-1-carboxylate synthase (EC 2.2.1.9), no gene assigned.
- 2-Succinyl-5-enolpyruvyl-6-hydroxy-3-cyclohexene-1-carboxylate => SHCHC + Pyruvate in the cytosol. 2-succinyl-6-hydroxy-2,4-cyclohexadiene-1-carboxylate synthase (EC 4.2.99.20), no gene assigned.
- SHCHC => H2O + Succinylbenzoate in the cytosol. (1R,6R)-6-hydroxy-2-succinylcyclohexa-2,4-diene-1-carboxylate hydrolyase (2-succinylbenzoate-forming) (EC 4.2.1.113), no gene assigned.
- Succinylbenzoate + ATP + CoA => PPi + AMP + H+ + Succinylbenzoyl-CoA in the cytosol. O-Succinylbenzoate:CoA ligase (AMP-forming) (EC 6.2.1.26), no gene assigned.
- 2-Octaprenyl-6-methoxyphenol + NADPH + O2 => H2O + NADP + H+ + 2-Octaprenyl-6-methoxy-1,4-benzoquinone in the cytosol. rxn03396 (EC 1.14.13.-), no gene assigned.
- 2-Octaprenyl-6-methoxy-1,4-benzoquinone + S-Adenosyl-L-methionine => 2-Octaprenyl-3-methyl-6-methoxy-1,4-benzoquinone + S-Adenosyl-homocysteine + H+ in the cytosol. rxn03397_c0 (EC 2.1.1.201), no gene assigned.
- O2 + NADPH + H+ + 2-Octaprenyl-3-methyl-6-methoxy-1,4-benzoquinone => H2O + NADP + 2-Octaprenyl-3-methyl-5-hydroxy-6-methoxy-1,4-benzoquinone in the cytosol. 2-Octaprenyl-3-methyl-6-methoxy-1,4-benzoquinone ,NADPH2:oxygen oxidoreductase (EC 1.14.13.-), no gene assigned.
- 2-Octaprenyl-3-methyl-5-hydroxy-6-methoxy-1,4-benzoquinone + S-Adenosyl-L-methionine => S-Adenosyl-homocysteine + H+ + Ubiquinone-8 in the cytosol. 3-demethylubiquinone-9 3-o-methyltransferase (EC 2.1.1.64), no gene assigned.